Pathway: Fatty acid degradation - Acinetobacter sp. NCu2D-2
KEGG pathway aciu00071
Organism: Acinetobacter sp. NCu2D-2 (Prokaryotes > Bacteria > other Gammaproteobacteria > Acinetobacter)
Projected from a reference pathway through KEGG orthologs, so not all of it need apply to this organism.
Class: Metabolism > Lipid metabolism

beta-Oxidation (module M00087, complete in this genome)
1) Palmitoyl-CoA => trans-Hexadec-2-enoyl-CoA. Palmitoyl-CoA + FAD <=> trans-Hexadec-2-enoyl-CoA + FADH2 (R01279, EC 1.3.8.7, 1.3.8.8, 1.3.99.-). Catalysed by acyl-CoA dehydrogenase: A3K93_06180, A3K93_06280; long-chain-acyl-CoA dehydrogenase: A3K93_10405, A3K93_07630; acyl-CoA dehydrogenase: A3K93_04185.
2) trans-Hexadec-2-enoyl-CoA <=> (S)-3-Hydroxyhexadecanoyl-CoA. (S)-3-Hydroxyhexadecanoyl-CoA <=> trans-Hexadec-2-enoyl-CoA + H2O (R04738, EC 4.2.1.17). Catalysed by 3-hydroxyacyl-CoA dehydrogenase / enoyl-CoA hydratase / 3-hydroxybutyryl-CoA epimerase: A3K93_09585; 3-hydroxyacyl-CoA dehydrogenase / enoyl-CoA hydratase / 3-hydroxybutyryl-CoA epimerase / enoyl-CoA isomerase: A3K93_00660.
3) (S)-3-Hydroxyhexadecanoyl-CoA <=> 3-Oxopalmitoyl-CoA. (S)-3-Hydroxyhexadecanoyl-CoA + NAD+ <=> 3-Oxopalmitoyl-CoA + NADH + H+ (R04737, EC 1.1.1.35). Catalysed by 3-hydroxyacyl-CoA dehydrogenase / enoyl-CoA hydratase / 3-hydroxybutyryl-CoA epimerase: A3K93_09585; 3-hydroxyacyl-CoA dehydrogenase / enoyl-CoA hydratase / 3-hydroxybutyryl-CoA epimerase / enoyl-CoA isomerase: A3K93_00660.
4) 3-Oxopalmitoyl-CoA <=> Tetradecanoyl-CoA + Acetyl-CoA. Tetradecanoyl-CoA + Acetyl-CoA <=> CoA + 3-Oxopalmitoyl-CoA (R03991, EC 2.3.1.16). Catalysed by acetyl-CoA acyltransferase: fadA (A3K93_00655).
5) Tetradecanoyl-CoA => trans-Tetradec-2-enoyl-CoA. Tetradecanoyl-CoA + FAD <=> trans-Tetradec-2-enoyl-CoA + FADH2 (R03990, EC 1.3.8.7, 1.3.8.8, 1.3.99.-). Catalysed by acyl-CoA dehydrogenase: A3K93_06180, A3K93_06280; long-chain-acyl-CoA dehydrogenase: A3K93_10405, A3K93_07630; acyl-CoA dehydrogenase: A3K93_04185.
6) trans-Tetradec-2-enoyl-CoA <=> (S)-3-Hydroxytetradecanoyl-CoA. (S)-3-Hydroxytetradecanoyl-CoA <=> trans-Tetradec-2-enoyl-CoA + H2O (R04740, EC 4.2.1.17). Catalysed by 3-hydroxyacyl-CoA dehydrogenase / enoyl-CoA hydratase / 3-hydroxybutyryl-CoA epimerase: A3K93_09585; 3-hydroxyacyl-CoA dehydrogenase / enoyl-CoA hydratase / 3-hydroxybutyryl-CoA epimerase / enoyl-CoA isomerase: A3K93_00660.
7) (S)-3-Hydroxytetradecanoyl-CoA <=> 3-Oxotetradecanoyl-CoA. (S)-3-Hydroxytetradecanoyl-CoA + NAD+ <=> 3-Oxotetradecanoyl-CoA + NADH (R04739, EC 1.1.1.35). Catalysed by 3-hydroxyacyl-CoA dehydrogenase / enoyl-CoA hydratase / 3-hydroxybutyryl-CoA epimerase: A3K93_09585; 3-hydroxyacyl-CoA dehydrogenase / enoyl-CoA hydratase / 3-hydroxybutyryl-CoA epimerase / enoyl-CoA isomerase: A3K93_00660.
8) 3-Oxotetradecanoyl-CoA <=> Lauroyl-CoA + Acetyl-CoA. Lauroyl-CoA + Acetyl-CoA <=> CoA + 3-Oxotetradecanoyl-CoA (R03858, EC 2.3.1.16). Catalysed by acetyl-CoA acyltransferase: fadA.
9) Lauroyl-CoA => 2-trans-Dodecenoyl-CoA. Lauroyl-CoA + FAD <=> 2-trans-Dodecenoyl-CoA + FADH2 (R03857, EC 1.3.8.7, 1.3.8.8, 1.3.99.-). Catalysed by acyl-CoA dehydrogenase: A3K93_06180, A3K93_06280; long-chain-acyl-CoA dehydrogenase: A3K93_10405, A3K93_07630; acyl-CoA dehydrogenase: A3K93_04185.
10) 2-trans-Dodecenoyl-CoA <=> (S)-3-Hydroxydodecanoyl-CoA. (S)-3-Hydroxydodecanoyl-CoA <=> 2-trans-Dodecenoyl-CoA + H2O (R04170, EC 4.2.1.17). Catalysed by 3-hydroxyacyl-CoA dehydrogenase / enoyl-CoA hydratase / 3-hydroxybutyryl-CoA epimerase: A3K93_09585; 3-hydroxyacyl-CoA dehydrogenase / enoyl-CoA hydratase / 3-hydroxybutyryl-CoA epimerase / enoyl-CoA isomerase: A3K93_00660.
11) (S)-3-Hydroxydodecanoyl-CoA <=> 3-Oxododecanoyl-CoA. (S)-3-Hydroxydodecanoyl-CoA + NAD+ <=> 3-Oxododecanoyl-CoA + NADH + H+ (R04741, EC 1.1.1.35). Catalysed by 3-hydroxyacyl-CoA dehydrogenase / enoyl-CoA hydratase / 3-hydroxybutyryl-CoA epimerase: A3K93_09585; 3-hydroxyacyl-CoA dehydrogenase / enoyl-CoA hydratase / 3-hydroxybutyryl-CoA epimerase / enoyl-CoA isomerase: A3K93_00660.
12) 3-Oxododecanoyl-CoA <=> Decanoyl-CoA + Acetyl-CoA. Decanoyl-CoA + Acetyl-CoA <=> CoA + 3-Oxododecanoyl-CoA (R04742, EC 2.3.1.16). Catalysed by acetyl-CoA acyltransferase: fadA.
13) Decanoyl-CoA => trans-Dec-2-enoyl-CoA. Decanoyl-CoA + FAD <=> trans-Dec-2-enoyl-CoA + FADH2 (R04754, EC 1.3.8.7, 1.3.8.8, 1.3.99.-). Catalysed by acyl-CoA dehydrogenase: A3K93_06180, A3K93_06280; long-chain-acyl-CoA dehydrogenase: A3K93_10405, A3K93_07630; acyl-CoA dehydrogenase: A3K93_04185.
14) trans-Dec-2-enoyl-CoA <=> (S)-Hydroxydecanoyl-CoA. (S)-Hydroxydecanoyl-CoA <=> trans-Dec-2-enoyl-CoA + H2O (R04744, EC 4.2.1.17). Catalysed by 3-hydroxyacyl-CoA dehydrogenase / enoyl-CoA hydratase / 3-hydroxybutyryl-CoA epimerase: A3K93_09585; 3-hydroxyacyl-CoA dehydrogenase / enoyl-CoA hydratase / 3-hydroxybutyryl-CoA epimerase / enoyl-CoA isomerase: A3K93_00660.
15) (S)-Hydroxydecanoyl-CoA <=> 3-Oxodecanoyl-CoA. Reaction R04743. No gene is listed for this step.
16) 3-Oxodecanoyl-CoA <=> Octanoyl-CoA + Acetyl-CoA. Octanoyl-CoA + Acetyl-CoA <=> CoA + 3-Oxodecanoyl-CoA (R03778, EC 2.3.1.16). Catalysed by acetyl-CoA acyltransferase: fadA.
17) Octanoyl-CoA => trans-Oct-2-enoyl-CoA. Octanoyl-CoA + FAD <=> trans-Oct-2-enoyl-CoA + FADH2 (R03777, EC 1.3.8.7, 1.3.8.8, 1.3.99.-). Catalysed by acyl-CoA dehydrogenase: A3K93_06180, A3K93_06280; long-chain-acyl-CoA dehydrogenase: A3K93_10405, A3K93_07630; acyl-CoA dehydrogenase: A3K93_04185.
18) trans-Oct-2-enoyl-CoA <=> (S)-3-Hydroxyoctanoyl-CoA. (S)-3-Hydroxyoctanoyl-CoA <=> trans-Oct-2-enoyl-CoA + H2O (R04746, EC 4.2.1.17). Catalysed by 3-hydroxyacyl-CoA dehydrogenase / enoyl-CoA hydratase / 3-hydroxybutyryl-CoA epimerase: A3K93_09585; 3-hydroxyacyl-CoA dehydrogenase / enoyl-CoA hydratase / 3-hydroxybutyryl-CoA epimerase / enoyl-CoA isomerase: A3K93_00660.
19) (S)-3-Hydroxyoctanoyl-CoA <=> 3-Oxooctanoyl-CoA. (S)-3-Hydroxyoctanoyl-CoA + NAD+ <=> 3-Oxooctanoyl-CoA + NADH + H+ (R04745, EC 1.1.1.35). Catalysed by 3-hydroxyacyl-CoA dehydrogenase / enoyl-CoA hydratase / 3-hydroxybutyryl-CoA epimerase: A3K93_09585; 3-hydroxyacyl-CoA dehydrogenase / enoyl-CoA hydratase / 3-hydroxybutyryl-CoA epimerase / enoyl-CoA isomerase: A3K93_00660.
20) 3-Oxooctanoyl-CoA <=> Hexanoyl-CoA + Acetyl-CoA. Hexanoyl-CoA + Acetyl-CoA <=> CoA + 3-Oxooctanoyl-CoA (R04747, EC 2.3.1.16). Catalysed by acetyl-CoA acyltransferase: fadA.
21) Hexanoyl-CoA => trans-Hex-2-enoyl-CoA. Hexanoyl-CoA + FAD <=> trans-Hex-2-enoyl-CoA + FADH2 (R04751, EC 1.3.8.7, 1.3.8.8, 1.3.99.-). Catalysed by acyl-CoA dehydrogenase: A3K93_06180, A3K93_06280; long-chain-acyl-CoA dehydrogenase: A3K93_10405, A3K93_07630; acyl-CoA dehydrogenase: A3K93_04185.
22) trans-Hex-2-enoyl-CoA <=> (S)-Hydroxyhexanoyl-CoA. (S)-Hydroxyhexanoyl-CoA <=> trans-Hex-2-enoyl-CoA + H2O (R04749, EC 4.2.1.17). Catalysed by 3-hydroxyacyl-CoA dehydrogenase / enoyl-CoA hydratase / 3-hydroxybutyryl-CoA epimerase: A3K93_09585; 3-hydroxyacyl-CoA dehydrogenase / enoyl-CoA hydratase / 3-hydroxybutyryl-CoA epimerase / enoyl-CoA isomerase: A3K93_00660.
23) (S)-Hydroxyhexanoyl-CoA <=> 3-Oxohexanoyl-CoA. (S)-Hydroxyhexanoyl-CoA + NAD+ <=> 3-Oxohexanoyl-CoA + NADH + H+ (R04748, EC 1.1.1.35). Catalysed by 3-hydroxyacyl-CoA dehydrogenase / enoyl-CoA hydratase / 3-hydroxybutyryl-CoA epimerase: A3K93_09585; 3-hydroxyacyl-CoA dehydrogenase / enoyl-CoA hydratase / 3-hydroxybutyryl-CoA epimerase / enoyl-CoA isomerase: A3K93_00660.
24) 3-Oxohexanoyl-CoA <=> Butanoyl-CoA + Acetyl-CoA. Acetyl-CoA + Butanoyl-CoA <=> CoA + 3-Oxohexanoyl-CoA (R01177, EC 2.3.1.16, 2.3.1.9). Catalysed by acetyl-CoA C-acetyltransferase: A3K93_06895, A3K93_09555, A3K93_09580, A3K93_13210; acetyl-CoA acyltransferase: fadA.
25) Butanoyl-CoA => Crotonoyl-CoA. Butanoyl-CoA + FAD <=> FADH2 + Crotonoyl-CoA (R01175, EC 1.3.8.7, 1.3.99.-). Catalysed by acyl-CoA dehydrogenase: A3K93_06180, A3K93_06280; acyl-CoA dehydrogenase: A3K93_04185.
26) Crotonoyl-CoA <=> (S)-3-Hydroxybutanoyl-CoA. (S)-3-Hydroxybutanoyl-CoA <=> Crotonoyl-CoA + H2O (R03026, EC 4.2.1.17). Catalysed by 3-hydroxyacyl-CoA dehydrogenase / enoyl-CoA hydratase / 3-hydroxybutyryl-CoA epimerase: A3K93_09585; 3-hydroxyacyl-CoA dehydrogenase / enoyl-CoA hydratase / 3-hydroxybutyryl-CoA epimerase / enoyl-CoA isomerase: A3K93_00660.
27) (S)-3-Hydroxybutanoyl-CoA <=> Acetoacetyl-CoA. (S)-3-Hydroxybutanoyl-CoA + NAD+ <=> Acetoacetyl-CoA + NADH + H+ (R01975, EC 1.1.1.35). Catalysed by 3-hydroxyacyl-CoA dehydrogenase / enoyl-CoA hydratase / 3-hydroxybutyryl-CoA epimerase: A3K93_09585; 3-hydroxyacyl-CoA dehydrogenase / enoyl-CoA hydratase / 3-hydroxybutyryl-CoA epimerase / enoyl-CoA isomerase: A3K93_00660.
28) Acetoacetyl-CoA <=> Acetyl-CoA. 2 Acetyl-CoA <=> CoA + Acetoacetyl-CoA (R00238, EC 2.3.1.16, 2.3.1.9). Catalysed by acetyl-CoA C-acetyltransferase: A3K93_06895, A3K93_09555, A3K93_09580, A3K93_13210; acetyl-CoA acyltransferase: fadA.

Further reactions
Hexadecanoic acid <=> Palmitoyl-CoA. ATP + Hexadecanoic acid + CoA <=> AMP + Palmitoyl-CoA + Diphosphate (R01280, EC 6.2.1.3). Catalysed by long-chain-fatty-acid---CoA ligase: A3K93_11725.
(S)-3-Hydroxybutanoyl-CoA <=> (R)-3-Hydroxybutanoyl-CoA (R03276, EC 5.1.2.3). Catalysed by 3-hydroxyacyl-CoA dehydrogenase / enoyl-CoA hydratase / 3-hydroxybutyryl-CoA epimerase: A3K93_09585; 3-hydroxyacyl-CoA dehydrogenase / enoyl-CoA hydratase / 3-hydroxybutyryl-CoA epimerase / enoyl-CoA isomerase: A3K93_00660.
cis,cis-3,6-Dodecadienoyl-CoA <=> trans,cis-Lauro-2,6-dienoyl-CoA (R04756, EC 5.3.3.8). Catalysed by 3-hydroxyacyl-CoA dehydrogenase / enoyl-CoA hydratase / 3-hydroxybutyryl-CoA epimerase / enoyl-CoA isomerase: A3K93_00660.
Primary alcohol <=> Aldehyde. Primary alcohol + NAD+ <=> Aldehyde + NADH + H+ (R00623, EC 1.1.1.1). Catalysed by alcohol dehydrogenase: A3K93_06865, A3K93_08805; S-(hydroxymethyl)glutathione dehydrogenase / alcohol dehydrogenase: A3K93_06125.
Fatty acid => omega-Hydroxy fatty acid. Fatty acid + Oxygen + 2 Reduced rubredoxin + 2 H+ <=> omega-Hydroxy fatty acid + 2 Oxidized rubredoxin + H2O (R01347, EC 1.14.15.3). Catalysed by alkane 1-monooxygenase: A3K93_06205.
Oxidized rubredoxin => Reduced rubredoxin. 2 Reduced rubredoxin + NAD+ + H+ <=> 2 Oxidized rubredoxin + NADH (R02000, EC 1.18.1.1, 1.18.1.3). Catalysed by 3-phenylpropionate/trans-cinnamate dioxygenase ferredoxin reductase component: A3K93_01315; rubredoxin---NAD+ reductase: A3K93_03400.
Reduced rubredoxin + Alkane => Primary alcohol + Oxidized rubredoxin. Alkane + 2 Reduced rubredoxin + Oxygen + 2 H+ <=> 2 Oxidized rubredoxin + Primary alcohol + H2O (R02281, EC 1.14.15.3). Catalysed by alkane 1-monooxygenase: A3K93_06205.

Modules complete in this genome
beta-Oxidation, acyl-CoA synthesis (M00086)
beta-Oxidation (M00087)
